AGORA2 Salmonella enterica subsp enterica serovar Typhimurium str STm2, a genome-scale metabolic model of Salmonella enterica subsp enterica serovar Typhimurium str STm2: subsystems with one or two reactions

- 2-Chloro-cis,cis-muconate + H+ <=> Hydrochloric Acid + trans-4-Carboxymethylenebut-2-en-4-olide in the cytosol. 2-chloro-2,5-dihydro-5-oxofuran-2-acetate lyase (decyclizing), encoded by WP_001129708.1.
- 2-Chloro-2,5-dihydro-5-oxofuran-2-acetate <=> 3-Chloro-cis,cis-muconate + H+ in the cytosol. (2R)-2-chloro-2,5-dihydro-5-oxofuran-2-acetate lyase (ring-opening), encoded by WP_001129708.1.
Subsystem: Chlorocyclohexane and chlorobenzene degradation

- (Hydroxymethylphenyl)succinyl-CoA + NAD+ <=> Benzoylsuccinyl-CoA + H+ + NADH in the cytosol. (3S)-3-Hydroxyacyl-CoA:NAD+ oxidoreductase, encoded by B572_RS12460 or B572_RS18560.
- 4-Methylmuconolactone <=> 3-Methylmuconolactone in the cytosol. 4-Carboxymethyl-4-methylbut-2-en-1,4-olide methylmutase, encoded by WP_000098736.1.
Subsystem: Toluene degradation

- 3-hydroxypropanoyl-CoA(4-) <=> H2O + acryloyl-CoA(4-) in the cytosol. 3-Hydroxypropionyl-CoA hydro-lyase, encoded by (B572_RS12460 or B572_RS18560) or (B572_RS20035 or WP_001069113.1).
Subsystem: Carbon fixation pathways in prokaryotes

- 2-Aminobut-2-enoate + H2O <=> 2-Oxobutanoate + Ammonium in the cytosol. 2-Aminobut-2-enoate aminohydrolase (spontaneous), encoded by WP_001128180.1 or B572_RS20395.
Subsystem: Glycine, serine and threonine metabolism

- (2-Aminoethyl)phosphonate + Pyruvate => L-alanine + Phosphonoacetaldehyde in the cytosol. 2 aminoethylphosphonate pyruvate transaminase (EC 2.6.1.37), encoded by B572_RS01705.
Subsystem: Phosphonate and phosphinate metabolism

- beta-D-Glucuronyl-1,3-D-galactosylproteoglycan + UDP-N-acetyl-alpha-D-glucosamine(2-) <=> alpha-N-Acetyl-D-glucosaminyl-(1->4)-beta-D-glucuronosyl-(1->3)- beta-D-galactosyl-(1->3)-beta-D-galactosyl-(1->4)-beta-D- xylos... <Preview truncated at 128 characters> + H+ + UDP in the cytosol. 4IV-alpha-N-acetyl-D-glucosaminyltransferase, encoded by WP_000016613.1.
Subsystem: Heparan sulfate degradation

- Biuret + H2O <=> Allophanate + Ammonium in the cytosol. biuret amidohydrolase, encoded by B572_RS24460 or WP_000114987.1.
- Biuret + H2O + H+ <=> CO2 + Ammonium + Urea in the cytosol. Biuret amidohydrolase, encoded by B572_RS24460 or WP_000114987.1.
Subsystem: Atrazine degradation

- Benzamide [extracellular space] <=> Benzamide [periplasm]. Benzamide diffusion extracellular to periplasm, no gene assigned.
Subsystem: Transport, extracellular

- cis-1,2-dihydroxycyclohexa-3,5-diene-1-carboxylate + NAD+ => Catechol + CO2 + H+ + NADH in the cytosol. 1,2-dihydrodihydroxybenzoate dehydrogenase (EC 1.3.1.25), encoded by WP_000145522.1.
- 4-Carboxy-2-hydroxymuconate semialdehyde + H2O <=> 4-Carboxy-2-oxo-4-pentenoate + Formate + H+ in the cytosol. 4-Carboxy-2-hydroxymuconate semialdehyde Hydrolase, encoded by WP_001098914.1 or B572_RS09205.
Subsystem: Benzoate degradation

- (3S)-Citryl-CoA <=> Acetyl-CoA + H+ + Oxaloacetate in the cytosol. (3S)-citryl-CoA oxaloacetate-lyase (acetyl-CoA-forming), encoded by B572_RS19155 or WP_000478660.1.
Subsystem: C5-branched dibasic acid metabolism

- 2 Ferrocytochrome C + Hydrogen peroxide + 2 H+ => 2 Ferricytochrome c + 2 H2O in the cytosol. Cytochrome c peroxidase (EC 1.11.1.5), encoded by WP_000724476.1.
- H2O + Diphosphate => H+ + 2 phosphate in the cytosol. Inorganic Diphosphatase (EC 3.6.1.1), encoded by (B572_RS07025 or WP_000055079.1) or WP_001231952.1.
Subsystem: Oxidative phosphorylation

- H2O + Isochorismate => 2,3-Dihydro-2,3-dihydroxybenzoate + Pyruvate in the cytosol. isochorismatase (EC 3.3.2.1), encoded by B572_RS00830 or WP_001007166.1.
- 2,3-Dihydro-2,3-dihydroxybenzoate + NAD+ <=> 2,3-Dihydroxybenzoate + H+ + NADH in the cytosol. 2,3-dihydro-2,3-dihydroxybenzoate dehydrogenase (EC 1.3.1.28), encoded by B572_RS00825.
Subsystem: Biosynthesis of siderophore group nonribosomal peptides

- L-Glutamyl-tRNA(Glu) + H+ + NADPH => L-Glutamate 1-semialdehyde + NADP+ + tRNA (Glu) in the cytosol. glutamyl-tRNA reductase (EC 1.2.1.70), encoded by WP_000173208.1 or B572_RS05565.
- ATP + L-glutamate + tRNA (Glu) => AMP + L-Glutamyl-tRNA(Glu) + Diphosphate in the cytosol. Glutamyl-tRNA synthetase (EC 6.1.1.17), encoded by B572_RS12615.
Subsystem: tRNA Charging

- Mercury + NADP+ <=> H+ + Hg2+ + NADPH in the cytosol. Hg:NADP+ oxidoreductase, encoded by B572_RS09330.
Subsystem: Inorganic ion metabolism

- 2-Hydroxy-6-oxo-7-methylocta-2,4-dienoate + H2O <=> H+ + Isobutyrate, 2-Methylpropanoate + 2-Oxopent-4-enoate in the cytosol. 2-Hydroxy-6-oxo-7-methylocta-2,4-dienoate acylhydrolase, encoded by WP_001098914.1 or B572_RS09205.
- Acetate + H+ + 2-Oxopent-4-enoate <=> 2-Hydroxy-6-oxo-hept-2,4-dienoate + H2O in the cytosol. 2-hydroxymuconic semi-aldehyde (m-xylene), encoded by B572_RS09205 or WP_001098914.1.
Subsystem: Xylene degradation

- 5(S)-HPETE(1-) + 2 Reduced glutathione => 5(S)-HETE + Oxidized glutathione + H2O in the cytosol. Glutathione Peroxidase (EC 1.11.1.9), encoded by WP_001181565.1 or B572_RS10945.
Subsystem: Arachidonic acid metabolism

- Protein serine <=> [Protein]-D-serine in the cytosol. [Protein]-L-serine epimerase, encoded by B572_RS15665 or WP_000201805.1.
- ATP + Protein histidine => ADP + H+ + Protein N-pros-phosphohistidine in the cytosol. ATP:protein-L-histidine N(pi)-phosphotransferase, encoded by B572_RS12195 or B572_RS08620 or WP_000095689.1.
Subsystem: Histone phosphorylation

- cis-2-Methyl-5-isopropylhexa-2,5-dienal + H2O + NAD+ <=> cis-2-Methyl-5-isopropylhexa-2,5-dienoic acid + 2 H+ + NADH in the cytosol. cis-2-Methyl-5-isopropylhexa-2,5-dienal dehydrogenase, encoded by B572_RS02560 or WP_000799940.1 or WP_001289141.1.
- H2O + NAD+ + trans-2-Methyl-5-isopropylhexa-2,5-dienal <=> 2 H+ + NADH + trans-2-Methyl-5-isopropylhexa-2,5-dienoic acid in the cytosol. trans-2-Methyl-5-isopropylhexa-2,5-dienal dehydrogenase, encoded by B572_RS02560 or WP_001289141.1 or WP_000799940.1.
Subsystem: Limonene and pinene degradation

- N-methylputrescinium(2+) + O2 => 1-methylpyrrolinium + Hydrogen peroxide + Ammonium in the cytosol. N-Methylputrescine:Oxygen Oxidoreductase (Deaminating) (EC 1.4.3.6), encoded by WP_001094307.1.
Subsystem: Alkaloid synthesis

- 2-Methylnaphthalene + Fumarate => Naphthyl-2-methyl-succinic acid in the cytosol. Spore photoproduct lyase (EC 4.1.99.-), encoded by WP_001076978.1.
- Naphthyl-2-methyl-succinic acid + Succinyl-CoA <=> Naphthyl-2-methyl-succinyl-CoA + Succinate in the cytosol. Acetyl-CoA:acetoacetyl-CoA transferase, alpha subunit (EC 2.8.3.8) (EC 2.8.3.-), encoded by B572_RS11025 and B572_RS11025.
Subsystem: Naphthalene degradation

- Ornithine <=> D-ornithinium(1+) in the cytosol. Ornithine racemase, encoded by B572_RS18560 or B572_RS12460.
Subsystem: D-Arginine and D-ornithine metabolism

- (Z)-Phenylacetaldehyde oxime <=> Benzyl cyanide + H2O in the cytosol. (Z)-phenylacetaldehyde-oxime hydro-lyase, encoded by B572_RS05690 or B572_RS19585.
Subsystem: Cyanoamino acid metabolism

- H2O + Phosphonoacetaldehyde => Acetaldehyde + phosphate in the cytosol. phosphonoacetaldehyde hydrolase (EC 3.11.1.1), encoded by B572_RS01700 or WP_001738048.1.
Subsystem: Aminophosphonate metabolism

- H2O + pantetheine => cysteaminium + (R)-Pantothenate in the cytosol. (R)-Pantetheine Amidohydrolase (EC 3.5.1.92), encoded by WP_000368454.1 or B572_RS10755.
- N-[(R)-pantothenoyl]-L-cysteinate + ATP <=> N-((R)-4-Phosphopantothenoyl)-L-cysteine + ADP + H+ in the cytosol. ATP:Pantothenate 4-Phosphotransferase (EC 2.7.1.33), encoded by B572_RS25430.
Subsystem: CoA catabolism

- ATP + Lipoate <=> lipoyl-AMP(1-) + Diphosphate in the cytosol. RE1944 (EC 2.3.1.65), encoded by B572_RS06170 or B572_RS06175.
Subsystem: Lipoate metabolism

- H2O + 1-phosphatidyl-1D-myo-inositol 3-phosphate(3-) <=> 1-phosphatidyl-1D-myo-inositol(1-) + phosphate in the cytosol. RE3270C, encoded by WP_000106848.1.
Subsystem: Phosphatidylinositol phosphate metabolism

- H2O + Sedoheptulose 1,7-bisphosphate => phosphate + Sedoheptulose 7-phosphate in the cytosol. Sedoheptulose 1,7-bisphosphate 1-phosphohydrolase, encoded by B572_RS09460.
Subsystem: Carbon fixation in photosynthetic organisms

- S-Adenosyl-L-methionine + Phospholipid olefinic fatty acid <=> S-Adenosyl-L-homocysteine + H+ + Phospholipid methylene fatty acid in the cytosol. S-Adenosyl-L-methionine:unsaturated-phospholipid methyltransferase, encoded by B572_RS18620.
- H+ + 2 O2 + Tetrahydropalmatine => 2 Hydrogen peroxide + Palmatine in the cytosol. tetrahydropalmatine:oxygen oxidoreductase, encoded by WP_000291723.1.
Subsystem: Isoquinoline alkaloid biosynthesis

- H2O + Se-Adenosylselenohomocysteine => Adenosine + Selenohomocysteine in the cytosol. Se-Adenosylselenohomocysteine Hydrolase (EC 3.3.1.1), encoded by WP_001007166.1.
- ATP + H2O + Selenide => AMP + phosphate + Selenophosphate in the cytosol. Selenophosphate Synthase (EC 2.7.9.3), encoded by B572_RS10700 or WP_000434523.1.
Subsystem: Selenoamino acid metabolism

- NAD+ + 5beta-cholestane-3alpha,7alpha,26-triol <=> H+ + NADH + 3alpha,7alpha-dihydroxy-5beta-cholestan-26-al in the cytosol. Alcohol Dehydrogenase Bile Acid Biosynthesis, encoded by WP_000864924.1 or B572_RS06650 or B572_RS05395 or B572_RS04400.
Subsystem: Bile acid synthesis